Glycine, serine and threonine metabolism in Pseudoalteromonas translucida KMM 520
Subsystem of KBase model GCF_001465295.1, a genome-scale metabolic model of Pseudoalteromonas translucida KMM 520. It holds 25 reactions and 30 genes.
The model file names no subsystems; reactions are grouped by the subsystem or pathway that their identifiers have in BiGG, VMH, KEGG or MetaCyc, so a group may be only a fragment of its pathway.

1. ATP:L-aspartate 4-phosphotransferase (rxn00337_c0), EC 2.7.2.4
   ATP + L-Aspartate ⇌ ADP + 4-Phospho-L-aspartate  (cytosol)
   Genes: PTRA_RS02770 and PTRA_RS12425 and PTRA_RS14190 and PTRA_RS06670
   KEGG R00480

2. L-Aspartate-4-semialdehyde:NADP+ oxidoreductase (phosphorylating) (rxn01643_c0), EC 1.2.1.11
   NADPH + H+ + 4-Phospho-L-aspartate → NADP + Phosphate + L-Aspartate4-semialdehyde  (cytosol)
   Genes: PTRA_RS11130 and PTRA_RS18665
   KEGG R02291

3. L-Homoserine:NAD+ oxidoreductase (rxn01301_c0), EC 1.1.1.3
   NAD + L-Homoserine ⇌ NADH + H+ + L-Aspartate4-semialdehyde  (cytosol)
   Genes: PTRA_RS12425 and PTRA_RS14190
   KEGG R01773

4. L-Homoserine:NADP+ oxidoreductase (rxn01302_c0), EC 1.1.1.3
   NADP + L-Homoserine ⇌ NADPH + H+ + L-Aspartate4-semialdehyde  (cytosol)
   Genes: PTRA_RS12425 and PTRA_RS14190
   KEGG R01775

5. D-Glycerate:NADP+ 2-oxidoreductase (rxn01013_c0), EC 1.1.1.79, 1.1.1.81
   NADP + Glycerate ⇌ NADPH + H+ + Hydroxypyruvate  (cytosol)
   Genes: PTRA_RS13705
   KEGG R01392

6. D-Glycerate:NAD+ 2-oxidoreductase (rxn01011_c0), EC 1.1.1.26, 1.1.1.29, 1.1.1.81
   NAD + Glycerate ⇌ NADH + H+ + Hydroxypyruvate  (cytosol)
   Genes: PTRA_RS13705
   KEGG R01388

7. ATP:L-homoserine O-phosphotransferase (rxn01300_c0), EC 2.7.1.39
   ATP + L-Homoserine ⇌ ADP + H+ + O-Phospho-L-homoserine  (cytosol)
   Genes: PTRA_RS12420
   KEGG R01771

8. O-phospho-L-homoserine phosphate-lyase (adding water;L-threonine-forming) (rxn01069_c0), EC 4.2.3.1, 4.2.99.2
   H2O + O-Phospho-L-homoserine → Phosphate + L-Threonine  (cytosol)
   Genes: PTRA_RS12415
   KEGG R01466

9. L-threonine ammonia-lyase (2-oxobutanoate-forming) (rxn00737_c0), EC 4.3.1.19
   L-Threonine → NH3 + 2-Oxobutyrate  (cytosol)
   Genes: PTRA_RS14405
   KEGG R00996

10. L-Threonine:NAD+ oxidoreductase (rxn01068_c0), EC 1.1.1.103
   NAD + L-Threonine ⇌ NADH + H+ + L-2-Amino-acetoacetate  (cytosol)
   Genes: PTRA_RS12190
   KEGG R01465

11. Acetyl-CoA:glycine C-acetyltransferase (rxn00274_c0), EC 2.3.1.29
   Acetyl-CoA + Glycine ⇌ CoA + L-2-Amino-acetoacetate  (cytosol)
   Genes: PTRA_RS12195
   KEGG R00371

12. L-threonine acetaldehyde-lyase (glycine-forming) (rxn00541_c0), EC 4.1.2.5
   L-Threonine ⇌ Glycine + Acetaldehyde  (cytosol)
   Genes: PTRA_RS17390
   KEGG R00751

13. 5,10-Methylenetetrahydrofolate:glycine hydroxymethyltransferase (rxn00692_c0), EC 2.1.2.1
   H2O + Glycine + 5-10-Methylenetetrahydrofolate ⇌ L-Serine + Tetrahydrofolate  (cytosol)
   Genes: PTRA_RS12410
   KEGG R00945

14. L-serine ammonia-lyase (rxn00165_c0), EC 4.2.1.13, 4.3.1.17, 4.3.1.19
   L-Serine → NH3 + Pyruvate  (cytosol)
   Genes: PTRA_RS05975
   KEGG R00220

15. L-serine hydro-lyase [adding 1-C-(indol-3-yl)glycerol 3-phosphate; L-tryptophan and glyceraldehyde-3-phosphate-forming] (rxn01964_c0), EC 4.2.1.20
   L-Serine + Indoleglycerol phosphate → H2O + L-Tryptophan + Glyceraldehyde3-phosphate  (cytosol)
   Genes: PTRA_RS07060 and PTRA_RS07065
   KEGG R02722

16. S-aminomethyldihydrolipoylprotein:(6S)-tetrahydrofolate aminomethyltransferase (ammonia-forming) (rxn06600_c0), EC 2.1.2.10
   Tetrahydrofolate + S-Aminomethyldihydrolipoylprotein → NH3 + 5-10-Methylenetetrahydrofolate + Dihydrolipolprotein  (cytosol)
   Genes: PTRA_RS12980 and PTRA_RS12990 and PTRA_RS12985
   KEGG R04125

17. dihydrolipoylprotein:NAD+ oxidoreductase (rxn06493_c0), EC 1.8.1.4
   NAD + Dihydrolipolprotein ⇌ NADH + H+ + Lipoylprotein  (cytosol)
   Genes: PTRA_RS03855 or (PTRA_RS12980 and PTRA_RS12975) or PTRA_RS12980
   KEGG R03815

18. glycine:lipoylprotein oxidoreductase (decarboxylating and acceptor-aminomethylating) (rxn06377_c0), EC 1.4.4.2
   Glycine + H+ + Lipoylprotein → CO2 + S-Aminomethyldihydrolipoylprotein  (cytosol)
   Genes: PTRA_RS12975
   KEGG R03425

19. glycine:oxygen oxidoreductase (deaminating) (rxn00269_c0), EC 1.4.3.19, 1.4.3.2, 1.4.3.3
   H2O + O2 + Glycine → NH3 + H2O2 + Glyoxalate  (cytosol)
   Genes: PTRA_RS02490
   KEGG R00366

20. O-phospho-L-serine phosphohydrolase (rxn00420_c0), EC 3.1.3.3
   H2O + phosphoserine → Phosphate + L-Serine  (cytosol)
   Genes: PTRA_RS03370
   KEGG R00582

21. 3-Phospho-D-glycerate:NAD+ 2-oxidoreductase (rxn01101_c0), EC 1.1.1.95
   NAD + 3-Phosphoglycerate ⇌ NADH + H+ + 3-Phosphonooxypyruvate  (cytosol)
   Genes: PTRA_RS11375 and PTRA_RS03390
   KEGG R01513

22. 3-Phosphoserine:2-oxoglutarate aminotransferase (rxn02914_c0), EC 2.6.1.52
   2-Oxoglutarate + phosphoserine ⇌ L-Glutamate + 3-Phosphonooxypyruvate  (cytosol)
   Genes: PTRA_RS07755
   KEGG R04173

23. choline dehydrogenase (rxn10770_c0), EC 1.1.1.1
   NAD + Choline ⇌ NADH + H+ + Betaine aldehyde  (cytosol)
   Genes: PTRA_RS18060 and PTRA_RS04435
   KEGG R08557

24. p-cumic alcohol:NAD+ oxidoreductase (rxn01867_c0), EC 1.2.1.8
   H2O + NAD + Betaine aldehyde → NADH + 2 H+ + BET  (cytosol)
   Genes: PTRA_RS18065
   KEGG R02565

25. p-Cumic alcohol:NADP+ oxidoreductase (rxn01868_c0), EC 1.2.1.8
   H2O + NADP + Betaine aldehyde → NADPH + 2 H+ + BET  (cytosol)
   Genes: PTRA_RS18065
   KEGG R02566

Genes: PTRA_RS18065, PTRA_RS05975, PTRA_RS03855, PTRA_RS12980, PTRA_RS12975, PTRA_RS02770, PTRA_RS12425, PTRA_RS14190, PTRA_RS06670, PTRA_RS12410, PTRA_RS02490, PTRA_RS11130, PTRA_RS18665, PTRA_RS14405, PTRA_RS13705, PTRA_RS12420, PTRA_RS03370, PTRA_RS12415, PTRA_RS11375, PTRA_RS03390, PTRA_RS12990, PTRA_RS12985, PTRA_RS12190, PTRA_RS17390, PTRA_RS18060, PTRA_RS04435, PTRA_RS07060, PTRA_RS07065, PTRA_RS12195, PTRA_RS07755